Pathway: Metabolic pathways - Chanodichthys erythropterus (predatory carp) (part 1 of 13)
KEGG pathway cery01100
Organism: Chanodichthys erythropterus (predatory carp) (Eukaryotes > Animals > Fishes > Cypriniformes)
Derived from the reference map by orthology, which does not show that the pathway is active here.
Class: Pathway map

Fatty acid biosynthesis, elongation (module M00083, complete in this genome)
Step 1: Acetyl-[acyl-carrier protein] + Malonyl-[acyl-carrier protein] <=> Acetoacetyl-[acp]. Acetyl-[acyl-carrier protein] + Malonyl-[acyl-carrier protein] <=> Acetoacetyl-[acp] + CO2 + Acyl-carrier protein (R04355, EC 2.3.1.179, 2.3.1.85). Catalysed by fatty acid synthase, animal type: fasn (137008348); 3-oxoacyl-[acyl-carrier-protein] synthase II: oxsm (137037701).
Step 2: Acetoacetyl-[acp] <=> (3R)-3-Hydroxybutanoyl-[acyl-carrier protein]. (3R)-3-Hydroxybutanoyl-[acyl-carrier protein] + NADP+ <=> Acetoacetyl-[acp] + NADPH + H+ (R04533, EC 2.3.1.85, 1.1.1.-). Catalysed by fatty acid synthase, animal type: fasn; carbonyl reductase 4 / 3-oxoacyl-[acyl-carrier protein] reductase beta subunit: cbr4 (137018908).
Step 3: (3R)-3-Hydroxybutanoyl-[acyl-carrier protein] <=> But-2-enoyl-[acyl-carrier protein]. (3R)-3-Hydroxybutanoyl-[acyl-carrier protein] <=> But-2-enoyl-[acyl-carrier protein] + H2O (R04428, EC 2.3.1.85, 4.2.1.-). Catalysed by fatty acid synthase, animal type: fasn; 3-hydroxyacyl-thioester dehydratase, animal type: 137027875.
Step 4: But-2-enoyl-[acyl-carrier protein] <=> Butyryl-[acp]. Butyryl-[acp] + NADP+ <=> But-2-enoyl-[acyl-carrier protein] + NADPH + H+ (R04430, EC 2.3.1.85, 1.3.1.-). Catalysed by fatty acid synthase, animal type: fasn; mitochondrial enoyl-[acyl-carrier protein] reductase / trans-2-enoyl-CoA reductase: 137019468, mecr (137029937).
Step 5: Butyryl-[acp] + Malonyl-[acyl-carrier protein] <=> 3-Oxohexanoyl-[acp]. Butyryl-[acp] + Malonyl-[acyl-carrier protein] <=> 3-Oxohexanoyl-[acp] + CO2 + Acyl-carrier protein (R04952, EC 2.3.1.179, 2.3.1.85). Catalysed by fatty acid synthase, animal type: fasn; 3-oxoacyl-[acyl-carrier-protein] synthase II: oxsm.
Step 6: 3-Oxohexanoyl-[acp] <=> (3R)-3-Hydroxyhexanoyl-[acyl-carrier protein]. (3R)-3-Hydroxyhexanoyl-[acyl-carrier protein] + NADP+ <=> 3-Oxohexanoyl-[acp] + NADPH + H+ (R04953, EC 2.3.1.85, 1.1.1.-). Catalysed by fatty acid synthase, animal type: fasn; carbonyl reductase 4 / 3-oxoacyl-[acyl-carrier protein] reductase beta subunit: cbr4.
Step 7: (3R)-3-Hydroxyhexanoyl-[acyl-carrier protein] <=> trans-Hex-2-enoyl-[acp]. (3R)-3-Hydroxyhexanoyl-[acyl-carrier protein] <=> trans-Hex-2-enoyl-[acp] + H2O (R04954, EC 2.3.1.85, 4.2.1.-). Catalysed by fatty acid synthase, animal type: fasn; 3-hydroxyacyl-thioester dehydratase, animal type: 137027875.
Step 8: trans-Hex-2-enoyl-[acp] <=> Hexanoyl-[acp]. Hexanoyl-[acp] + NADP+ <=> trans-Hex-2-enoyl-[acp] + NADPH + H+ (R04956, EC 2.3.1.85, 1.3.1.-). Catalysed by fatty acid synthase, animal type: fasn; mitochondrial enoyl-[acyl-carrier protein] reductase / trans-2-enoyl-CoA reductase: 137019468, mecr.
Step 9: Hexanoyl-[acp] + Malonyl-[acyl-carrier protein] <=> 3-Oxooctanoyl-[acp]. Hexanoyl-[acp] + Malonyl-[acyl-carrier protein] <=> 3-Oxooctanoyl-[acp] + CO2 + Acyl-carrier protein (R04957, EC 2.3.1.179, 2.3.1.85). Catalysed by fatty acid synthase, animal type: fasn; 3-oxoacyl-[acyl-carrier-protein] synthase II: oxsm.
Step 10: 3-Oxooctanoyl-[acp] <=> (3R)-3-Hydroxyoctanoyl-[acyl-carrier protein]. (3R)-3-Hydroxyoctanoyl-[acyl-carrier protein] + NADP+ <=> 3-Oxooctanoyl-[acp] + NADPH + H+ (R04536, EC 2.3.1.85, 1.1.1.-). Catalysed by fatty acid synthase, animal type: fasn; carbonyl reductase 4 / 3-oxoacyl-[acyl-carrier protein] reductase beta subunit: cbr4.
Step 11: (3R)-3-Hydroxyoctanoyl-[acyl-carrier protein] <=> trans-Oct-2-enoyl-[acp]. (3R)-3-Hydroxyoctanoyl-[acyl-carrier protein] <=> trans-Oct-2-enoyl-[acp] + H2O (R04537, EC 2.3.1.85, 4.2.1.-). Catalysed by fatty acid synthase, animal type: fasn; 3-hydroxyacyl-thioester dehydratase, animal type: 137027875.
Step 12: trans-Oct-2-enoyl-[acp] <=> Octanoyl-[acp]. Octanoyl-[acp] + NADP+ <=> trans-Oct-2-enoyl-[acp] + NADPH + H+ (R04959, EC 2.3.1.85, 1.3.1.-). Catalysed by fatty acid synthase, animal type: fasn; mitochondrial enoyl-[acyl-carrier protein] reductase / trans-2-enoyl-CoA reductase: 137019468, mecr.
Step 13: Octanoyl-[acp] + Malonyl-[acyl-carrier protein] <=> 3-Oxodecanoyl-[acp]. Octanoyl-[acp] + Malonyl-[acyl-carrier protein] <=> 3-Oxodecanoyl-[acp] + CO2 + Acyl-carrier protein (R04960, EC 2.3.1.179, 2.3.1.85). Catalysed by fatty acid synthase, animal type: fasn; 3-oxoacyl-[acyl-carrier-protein] synthase II: oxsm.
Step 14: 3-Oxodecanoyl-[acp] <=> (3R)-3-Hydroxydecanoyl-[acyl-carrier protein]. (3R)-3-Hydroxydecanoyl-[acyl-carrier protein] + NADP+ <=> 3-Oxodecanoyl-[acp] + NADPH (R04534, EC 2.3.1.85, 1.1.1.-). Catalysed by fatty acid synthase, animal type: fasn; carbonyl reductase 4 / 3-oxoacyl-[acyl-carrier protein] reductase beta subunit: cbr4.
Step 15: (3R)-3-Hydroxydecanoyl-[acyl-carrier protein] <=> trans-Dec-2-enoyl-[acp]. (3R)-3-Hydroxydecanoyl-[acyl-carrier protein] <=> trans-Dec-2-enoyl-[acp] + H2O (R04535, EC 2.3.1.85, 4.2.1.-). Catalysed by fatty acid synthase, animal type: fasn; 3-hydroxyacyl-thioester dehydratase, animal type: 137027875.
Step 16: trans-Dec-2-enoyl-[acp] <=> Decanoyl-[acp]. Decanoyl-[acp] + NADP+ <=> trans-Dec-2-enoyl-[acp] + NADPH + H+ (R04962, EC 2.3.1.85, 1.3.1.-). Catalysed by fatty acid synthase, animal type: fasn; mitochondrial enoyl-[acyl-carrier protein] reductase / trans-2-enoyl-CoA reductase: 137019468, mecr.
Step 17: Decanoyl-[acp] + Malonyl-[acyl-carrier protein] <=> 3-Oxododecanoyl-[acp]. Decanoyl-[acp] + Malonyl-[acyl-carrier protein] <=> 3-Oxododecanoyl-[acp] + CO2 + Acyl-carrier protein (R04963, EC 2.3.1.179, 2.3.1.85). Catalysed by fatty acid synthase, animal type: fasn; 3-oxoacyl-[acyl-carrier-protein] synthase II: oxsm.
Step 18: 3-Oxododecanoyl-[acp] <=> (3R)-3-Hydroxydodecanoyl-[acyl-carrier protein]. (3R)-3-Hydroxydodecanoyl-[acyl-carrier protein] + NADP+ <=> 3-Oxododecanoyl-[acp] + NADPH + H+ (R04964, EC 2.3.1.85, 1.1.1.-). Catalysed by fatty acid synthase, animal type: fasn; carbonyl reductase 4 / 3-oxoacyl-[acyl-carrier protein] reductase beta subunit: cbr4.
Step 19: (3R)-3-Hydroxydodecanoyl-[acyl-carrier protein] <=> trans-Dodec-2-enoyl-[acp]. (3R)-3-Hydroxydodecanoyl-[acyl-carrier protein] <=> trans-Dodec-2-enoyl-[acp] + H2O (R04965, EC 2.3.1.85, 4.2.1.-). Catalysed by fatty acid synthase, animal type: fasn; 3-hydroxyacyl-thioester dehydratase, animal type: 137027875.
Step 20: trans-Dodec-2-enoyl-[acp] <=> Dodecanoyl-[acyl-carrier protein]. Dodecanoyl-[acyl-carrier protein] + NADP+ <=> trans-Dodec-2-enoyl-[acp] + NADPH + H+ (R04725, EC 2.3.1.85, 1.3.1.-). Catalysed by fatty acid synthase, animal type: fasn; mitochondrial enoyl-[acyl-carrier protein] reductase / trans-2-enoyl-CoA reductase: 137019468, mecr.
Step 21: Dodecanoyl-[acyl-carrier protein] + Malonyl-[acyl-carrier protein] <=> 3-Oxotetradecanoyl-[acp]. Dodecanoyl-[acyl-carrier protein] + Malonyl-[acyl-carrier protein] <=> 3-Oxotetradecanoyl-[acp] + CO2 + Acyl-carrier protein (R04726, EC 2.3.1.179, 2.3.1.85). Catalysed by fatty acid synthase, animal type: fasn; 3-oxoacyl-[acyl-carrier-protein] synthase II: oxsm.
Step 22: 3-Oxotetradecanoyl-[acp] <=> (3R)-3-Hydroxytetradecanoyl-[acyl-carrier protein]. (3R)-3-Hydroxytetradecanoyl-[acyl-carrier protein] + NADP+ <=> 3-Oxotetradecanoyl-[acp] + NADPH + H+ (R04566, EC 2.3.1.85, 1.1.1.-). Catalysed by fatty acid synthase, animal type: fasn; carbonyl reductase 4 / 3-oxoacyl-[acyl-carrier protein] reductase beta subunit: cbr4.
Step 23: (3R)-3-Hydroxytetradecanoyl-[acyl-carrier protein] <=> trans-Tetradec-2-enoyl-[acp]. (3R)-3-Hydroxytetradecanoyl-[acyl-carrier protein] <=> trans-Tetradec-2-enoyl-[acp] + H2O (R04568, EC 2.3.1.85, 4.2.1.-). Catalysed by fatty acid synthase, animal type: fasn; 3-hydroxyacyl-thioester dehydratase, animal type: 137027875.
Step 24: trans-Tetradec-2-enoyl-[acp] <=> Tetradecanoyl-[acp]. Tetradecanoyl-[acp] + NADP+ <=> trans-Tetradec-2-enoyl-[acp] + NADPH + H+ (R04967, EC 2.3.1.85, 1.3.1.-). Catalysed by fatty acid synthase, animal type: fasn; mitochondrial enoyl-[acyl-carrier protein] reductase / trans-2-enoyl-CoA reductase: 137019468, mecr.
Step 25: Tetradecanoyl-[acp] + Malonyl-[acyl-carrier protein] <=> 3-Oxohexadecanoyl-[acp]. Tetradecanoyl-[acp] + Malonyl-[acyl-carrier protein] <=> 3-Oxohexadecanoyl-[acp] + CO2 + Acyl-carrier protein (R04968, EC 2.3.1.179, 2.3.1.85). Catalysed by fatty acid synthase, animal type: fasn; 3-oxoacyl-[acyl-carrier-protein] synthase II: oxsm.
Step 26: 3-Oxohexadecanoyl-[acp] <=> (3R)-3-Hydroxypalmitoyl-[acyl-carrier protein]. (3R)-3-Hydroxypalmitoyl-[acyl-carrier protein] + NADP+ <=> 3-Oxohexadecanoyl-[acp] + NADPH + H+ (R04543, EC 2.3.1.85, 1.1.1.-). Catalysed by fatty acid synthase, animal type: fasn; carbonyl reductase 4 / 3-oxoacyl-[acyl-carrier protein] reductase beta subunit: cbr4.
Step 27: (3R)-3-Hydroxypalmitoyl-[acyl-carrier protein] <=> trans-Hexadec-2-enoyl-[acp]. (3R)-3-Hydroxypalmitoyl-[acyl-carrier protein] <=> trans-Hexadec-2-enoyl-[acp] + H2O (R04544, EC 2.3.1.85, 4.2.1.-). Catalysed by fatty acid synthase, animal type: fasn; 3-hydroxyacyl-thioester dehydratase, animal type: 137027875.
Step 28: trans-Hexadec-2-enoyl-[acp] <=> Hexadecanoyl-[acp]. Hexadecanoyl-[acp] + NADP+ <=> trans-Hexadec-2-enoyl-[acp] + NADPH + H+ (R04970, EC 2.3.1.85, 1.3.1.-). Catalysed by fatty acid synthase, animal type: fasn; mitochondrial enoyl-[acyl-carrier protein] reductase / trans-2-enoyl-CoA reductase: 137019468, mecr.

beta-Oxidation (module M00087, complete in this genome)
Step 1: Palmitoyl-CoA <=> trans-Hexadec-2-enoyl-CoA. Palmitoyl-CoA + FAD <=> trans-Hexadec-2-enoyl-CoA + FADH2 (R01279, EC 1.3.3.6, 1.3.8.7, 1.3.8.8, 1.3.8.9). Catalysed by acyl-CoA oxidase: acox1 (137011014), acox3 (137031164); acyl-CoA dehydrogenase: acadm (137002839); long-chain-acyl-CoA dehydrogenase: 137022600, 137023124; very long chain acyl-CoA dehydrogenase: acadvl (137031094).
Step 2: trans-Hexadec-2-enoyl-CoA <=> (S)-3-Hydroxyhexadecanoyl-CoA. (S)-3-Hydroxyhexadecanoyl-CoA <=> trans-Hexadec-2-enoyl-CoA + H2O (R04738, EC 4.2.1.17). Catalysed by enoyl-CoA hydratase: echs1 (137020057); enoyl-CoA hydratase / 3-hydroxyacyl-CoA dehydrogenase / 3,2-trans-enoyl-CoA isomerase: ehhadh (137035960); enoyl-CoA hydratase / long-chain 3-hydroxyacyl-CoA dehydrogenase: hadhab (137006404), hadhaa (137018605).
Step 3: (S)-3-Hydroxyhexadecanoyl-CoA <=> 3-Oxopalmitoyl-CoA. (S)-3-Hydroxyhexadecanoyl-CoA + NAD+ <=> 3-Oxopalmitoyl-CoA + NADH + H+ (R04737, EC 1.1.1.211, 1.1.1.35). Catalysed by 3-hydroxyacyl-CoA dehydrogenase: hadh (137032039); enoyl-CoA hydratase / 3-hydroxyacyl-CoA dehydrogenase / 3,2-trans-enoyl-CoA isomerase: ehhadh; enoyl-CoA hydratase / long-chain 3-hydroxyacyl-CoA dehydrogenase: hadhab, hadhaa.
Step 4: 3-Oxopalmitoyl-CoA <=> Tetradecanoyl-CoA + Acetyl-CoA. Tetradecanoyl-CoA + Acetyl-CoA <=> CoA + 3-Oxopalmitoyl-CoA (R03991, EC 2.3.1.16). Catalysed by acetyl-CoA acyltransferase 2: acaa2 (137026199); acetyl-CoA acyltransferase: hadhb (137019204); acetyl-CoA acyltransferase 1: acaa1 (137013947).
Step 5: Tetradecanoyl-CoA <=> trans-Tetradec-2-enoyl-CoA. Tetradecanoyl-CoA + FAD <=> trans-Tetradec-2-enoyl-CoA + FADH2 (R03990, EC 1.3.3.6, 1.3.8.7, 1.3.8.8, 1.3.8.9). Catalysed by acyl-CoA oxidase: acox1, acox3; acyl-CoA dehydrogenase: acadm; long-chain-acyl-CoA dehydrogenase: 137022600, 137023124; very long chain acyl-CoA dehydrogenase: acadvl.
Step 6: trans-Tetradec-2-enoyl-CoA <=> (S)-3-Hydroxytetradecanoyl-CoA. (S)-3-Hydroxytetradecanoyl-CoA <=> trans-Tetradec-2-enoyl-CoA + H2O (R04740, EC 4.2.1.17). Catalysed by enoyl-CoA hydratase: echs1; enoyl-CoA hydratase / 3-hydroxyacyl-CoA dehydrogenase / 3,2-trans-enoyl-CoA isomerase: ehhadh; enoyl-CoA hydratase / long-chain 3-hydroxyacyl-CoA dehydrogenase: hadhab, hadhaa.
Step 7: (S)-3-Hydroxytetradecanoyl-CoA <=> 3-Oxotetradecanoyl-CoA. (S)-3-Hydroxytetradecanoyl-CoA + NAD+ <=> 3-Oxotetradecanoyl-CoA + NADH (R04739, EC 1.1.1.211, 1.1.1.35). Catalysed by 3-hydroxyacyl-CoA dehydrogenase: hadh; enoyl-CoA hydratase / 3-hydroxyacyl-CoA dehydrogenase / 3,2-trans-enoyl-CoA isomerase: ehhadh; enoyl-CoA hydratase / long-chain 3-hydroxyacyl-CoA dehydrogenase: hadhab, hadhaa.
Step 8: 3-Oxotetradecanoyl-CoA <=> Lauroyl-CoA + Acetyl-CoA. Lauroyl-CoA + Acetyl-CoA <=> CoA + 3-Oxotetradecanoyl-CoA (R03858, EC 2.3.1.16). Catalysed by acetyl-CoA acyltransferase 2: acaa2; acetyl-CoA acyltransferase: hadhb; acetyl-CoA acyltransferase 1: acaa1.
Step 9: Lauroyl-CoA <=> 2-trans-Dodecenoyl-CoA. Lauroyl-CoA + FAD <=> 2-trans-Dodecenoyl-CoA + FADH2 (R03857, EC 1.3.3.6, 1.3.8.7, 1.3.8.8). Catalysed by acyl-CoA oxidase: acox1, acox3; acyl-CoA dehydrogenase: acadm; long-chain-acyl-CoA dehydrogenase: 137022600, 137023124.
Step 10: 2-trans-Dodecenoyl-CoA <=> (S)-3-Hydroxydodecanoyl-CoA. (S)-3-Hydroxydodecanoyl-CoA <=> 2-trans-Dodecenoyl-CoA + H2O (R04170, EC 4.2.1.17). Catalysed by enoyl-CoA hydratase: echs1; enoyl-CoA hydratase / 3-hydroxyacyl-CoA dehydrogenase / 3,2-trans-enoyl-CoA isomerase: ehhadh; enoyl-CoA hydratase / long-chain 3-hydroxyacyl-CoA dehydrogenase: hadhab, hadhaa.
Step 11: (S)-3-Hydroxydodecanoyl-CoA <=> 3-Oxododecanoyl-CoA. (S)-3-Hydroxydodecanoyl-CoA + NAD+ <=> 3-Oxododecanoyl-CoA + NADH + H+ (R04741, EC 1.1.1.211, 1.1.1.35). Catalysed by 3-hydroxyacyl-CoA dehydrogenase: hadh; enoyl-CoA hydratase / 3-hydroxyacyl-CoA dehydrogenase / 3,2-trans-enoyl-CoA isomerase: ehhadh; enoyl-CoA hydratase / long-chain 3-hydroxyacyl-CoA dehydrogenase: hadhab, hadhaa.
Step 12: 3-Oxododecanoyl-CoA <=> Decanoyl-CoA + Acetyl-CoA. Decanoyl-CoA + Acetyl-CoA <=> CoA + 3-Oxododecanoyl-CoA (R04742, EC 2.3.1.16). Catalysed by acetyl-CoA acyltransferase 2: acaa2; acetyl-CoA acyltransferase: hadhb; acetyl-CoA acyltransferase 1: acaa1.
Step 13: Decanoyl-CoA <=> trans-Dec-2-enoyl-CoA. Decanoyl-CoA + FAD <=> trans-Dec-2-enoyl-CoA + FADH2 (R04754, EC 1.3.3.6, 1.3.8.7, 1.3.8.8). Catalysed by acyl-CoA oxidase: acox1, acox3; acyl-CoA dehydrogenase: acadm; long-chain-acyl-CoA dehydrogenase: 137022600, 137023124.
Step 14: trans-Dec-2-enoyl-CoA <=> (S)-Hydroxydecanoyl-CoA. (S)-Hydroxydecanoyl-CoA <=> trans-Dec-2-enoyl-CoA + H2O (R04744, EC 4.2.1.17). Catalysed by enoyl-CoA hydratase: echs1; enoyl-CoA hydratase / 3-hydroxyacyl-CoA dehydrogenase / 3,2-trans-enoyl-CoA isomerase: ehhadh; enoyl-CoA hydratase / long-chain 3-hydroxyacyl-CoA dehydrogenase: hadhab, hadhaa.
Step 15: (S)-Hydroxydecanoyl-CoA <=> 3-Oxodecanoyl-CoA. (S)-Hydroxydecanoyl-CoA + NAD+ <=> 3-Oxodecanoyl-CoA + NADH + H+ (R04743, EC 1.1.1.211, 1.1.1.35). Catalysed by 3-hydroxyacyl-CoA dehydrogenase: hadh; enoyl-CoA hydratase / 3-hydroxyacyl-CoA dehydrogenase / 3,2-trans-enoyl-CoA isomerase: ehhadh; enoyl-CoA hydratase / long-chain 3-hydroxyacyl-CoA dehydrogenase: hadhab, hadhaa.
Step 16: 3-Oxodecanoyl-CoA <=> Octanoyl-CoA + Acetyl-CoA. Octanoyl-CoA + Acetyl-CoA <=> CoA + 3-Oxodecanoyl-CoA (R03778, EC 2.3.1.16). Catalysed by acetyl-CoA acyltransferase 2: acaa2; acetyl-CoA acyltransferase: hadhb; acetyl-CoA acyltransferase 1: acaa1.
Step 17: Octanoyl-CoA <=> trans-Oct-2-enoyl-CoA. Octanoyl-CoA + FAD <=> trans-Oct-2-enoyl-CoA + FADH2 (R03777, EC 1.3.3.6, 1.3.8.7, 1.3.8.8). Catalysed by acyl-CoA oxidase: acox1, acox3; acyl-CoA dehydrogenase: acadm; long-chain-acyl-CoA dehydrogenase: 137022600, 137023124.
Step 18: trans-Oct-2-enoyl-CoA <=> (S)-3-Hydroxyoctanoyl-CoA. (S)-3-Hydroxyoctanoyl-CoA <=> trans-Oct-2-enoyl-CoA + H2O (R04746, EC 4.2.1.17). Catalysed by enoyl-CoA hydratase: echs1; enoyl-CoA hydratase / 3-hydroxyacyl-CoA dehydrogenase / 3,2-trans-enoyl-CoA isomerase: ehhadh; enoyl-CoA hydratase / long-chain 3-hydroxyacyl-CoA dehydrogenase: hadhab, hadhaa.
Step 19: (S)-3-Hydroxyoctanoyl-CoA <=> 3-Oxooctanoyl-CoA. (S)-3-Hydroxyoctanoyl-CoA + NAD+ <=> 3-Oxooctanoyl-CoA + NADH + H+ (R04745, EC 1.1.1.211, 1.1.1.35). Catalysed by 3-hydroxyacyl-CoA dehydrogenase: hadh; enoyl-CoA hydratase / 3-hydroxyacyl-CoA dehydrogenase / 3,2-trans-enoyl-CoA isomerase: ehhadh; enoyl-CoA hydratase / long-chain 3-hydroxyacyl-CoA dehydrogenase: hadhab, hadhaa.
Step 20: 3-Oxooctanoyl-CoA <=> Hexanoyl-CoA + Acetyl-CoA. Hexanoyl-CoA + Acetyl-CoA <=> CoA + 3-Oxooctanoyl-CoA (R04747, EC 2.3.1.16). Catalysed by acetyl-CoA acyltransferase 2: acaa2; acetyl-CoA acyltransferase: hadhb; acetyl-CoA acyltransferase 1: acaa1.
Step 21: Hexanoyl-CoA <=> trans-Hex-2-enoyl-CoA. Hexanoyl-CoA + FAD <=> trans-Hex-2-enoyl-CoA + FADH2 (R04751, EC 1.3.3.6, 1.3.8.1, 1.3.8.5, 1.3.8.7, 1.3.8.8). Catalysed by acyl-CoA oxidase: acox1, acox3; butyryl-CoA dehydrogenase: acads (137029432); acyl-CoA dehydrogenase: acadm; long-chain-acyl-CoA dehydrogenase: 137022600, 137023124; short-chain 2-methylacyl-CoA dehydrogenase: acadsb (137007317).
Step 22: trans-Hex-2-enoyl-CoA <=> (S)-Hydroxyhexanoyl-CoA. (S)-Hydroxyhexanoyl-CoA <=> trans-Hex-2-enoyl-CoA + H2O (R04749, EC 4.2.1.17). Catalysed by enoyl-CoA hydratase: echs1; enoyl-CoA hydratase / 3-hydroxyacyl-CoA dehydrogenase / 3,2-trans-enoyl-CoA isomerase: ehhadh; enoyl-CoA hydratase / long-chain 3-hydroxyacyl-CoA dehydrogenase: hadhab, hadhaa.
Step 23: (S)-Hydroxyhexanoyl-CoA <=> 3-Oxohexanoyl-CoA. (S)-Hydroxyhexanoyl-CoA + NAD+ <=> 3-Oxohexanoyl-CoA + NADH + H+ (R04748, EC 1.1.1.211, 1.1.1.35). Catalysed by 3-hydroxyacyl-CoA dehydrogenase: hadh; enoyl-CoA hydratase / 3-hydroxyacyl-CoA dehydrogenase / 3,2-trans-enoyl-CoA isomerase: ehhadh; enoyl-CoA hydratase / long-chain 3-hydroxyacyl-CoA dehydrogenase: hadhab, hadhaa.
Step 24: 3-Oxohexanoyl-CoA <=> Butanoyl-CoA + Acetyl-CoA. Acetyl-CoA + Butanoyl-CoA <=> CoA + 3-Oxohexanoyl-CoA (R01177, EC 2.3.1.16, 2.3.1.9). Catalysed by acetyl-CoA C-acetyltransferase: acat2 (137018437), acat1 (137028612); acetyl-CoA acyltransferase 2: acaa2; acetyl-CoA acyltransferase: hadhb; acetyl-CoA acyltransferase 1: acaa1.
Step 25: Butanoyl-CoA <=> Crotonoyl-CoA. Butanoyl-CoA + FAD <=> FADH2 + Crotonoyl-CoA (R01175, EC 1.3.3.6, 1.3.8.1, 1.3.8.7). Catalysed by acyl-CoA oxidase: acox1, acox3; butyryl-CoA dehydrogenase: acads; acyl-CoA dehydrogenase: acadm; short-chain 2-methylacyl-CoA dehydrogenase: acadsb.
Step 26: Crotonoyl-CoA <=> (S)-3-Hydroxybutanoyl-CoA. (S)-3-Hydroxybutanoyl-CoA <=> Crotonoyl-CoA + H2O (R03026, EC 4.2.1.17). Catalysed by enoyl-CoA hydratase: echs1; enoyl-CoA hydratase / 3-hydroxyacyl-CoA dehydrogenase / 3,2-trans-enoyl-CoA isomerase: ehhadh; enoyl-CoA hydratase / long-chain 3-hydroxyacyl-CoA dehydrogenase: hadhab, hadhaa.
Step 27: (S)-3-Hydroxybutanoyl-CoA <=> Acetoacetyl-CoA. (S)-3-Hydroxybutanoyl-CoA + NAD+ <=> Acetoacetyl-CoA + NADH + H+ (R01975, EC 1.1.1.35). Catalysed by 3-hydroxyacyl-CoA dehydrogenase: hadh; enoyl-CoA hydratase / 3-hydroxyacyl-CoA dehydrogenase / 3,2-trans-enoyl-CoA isomerase: ehhadh.
Step 28: Acetoacetyl-CoA <=> Acetyl-CoA. 2 Acetyl-CoA <=> CoA + Acetoacetyl-CoA (R00238, EC 2.3.1.16, 2.3.1.9). Catalysed by acetyl-CoA C-acetyltransferase: acat2, acat1; acetyl-CoA acyltransferase 2: acaa2; acetyl-CoA acyltransferase: hadhb; acetyl-CoA acyltransferase 1: acaa1.

Fatty acid elongation in mitochondria (module M00085, complete in this genome)
Step 1: Acyl-CoA + Acetyl-CoA => 3-Oxoacyl-CoA. Acyl-CoA + Acetyl-CoA <=> CoA + 3-Oxoacyl-CoA (R00391, EC 2.3.1.16). Catalysed by acetyl-CoA acyltransferase 2: acaa2; acetyl-CoA acyltransferase: hadhb.
Step 2: 3-Oxoacyl-CoA => (3S)-3-Hydroxyacyl-CoA. (3S)-3-Hydroxyacyl-CoA + NAD+ <=> 3-Oxoacyl-CoA + NADH + H+ (R01778, EC 1.1.1.211, 1.1.1.35). Catalysed by 3-hydroxyacyl-CoA dehydrogenase: hadh; enoyl-CoA hydratase / long-chain 3-hydroxyacyl-CoA dehydrogenase: hadhab, hadhaa.
Step 3: (3S)-3-Hydroxyacyl-CoA => trans-2,3-Dehydroacyl-CoA. (3S)-3-Hydroxyacyl-CoA <=> trans-2,3-Dehydroacyl-CoA + H2O (R02685, EC 4.2.1.17). Catalysed by enoyl-CoA hydratase: echs1; enoyl-CoA hydratase / long-chain 3-hydroxyacyl-CoA dehydrogenase: hadhab, hadhaa.
Step 4: trans-2,3-Dehydroacyl-CoA => Acyl-CoA. Acyl-CoA + NADP+ <=> trans-2,3-Dehydroacyl-CoA + NADPH + H+ (R07162, EC 1.3.1.38). Catalysed by mitochondrial enoyl-[acyl-carrier protein] reductase / trans-2-enoyl-CoA reductase: 137019468, mecr.
Step 5: From the substrate of step 1: Butanoyl-CoA + Acetyl-CoA <=> 3-Oxohexanoyl-CoA. Reaction R01177 (acat2, acat1, acaa2, hadhb, acaa1), as in step 24 of module M00087.
Step 6: 3-Oxohexanoyl-CoA <=> (S)-Hydroxyhexanoyl-CoA. Reaction R04748 (hadh, ehhadh, hadhab, hadhaa), as in step 23 of module M00087.
Step 7: (S)-Hydroxyhexanoyl-CoA <=> trans-Hex-2-enoyl-CoA. Reaction R04749 (echs1, ehhadh, hadhab, hadhaa), as in step 22 of module M00087.
Step 8: trans-Hex-2-enoyl-CoA <=> Hexanoyl-CoA. trans-Hex-2-enoyl-CoA + NADPH + H+ <=> Hexanoyl-CoA + NADP+ (R06985, EC 1.3.1.38). Catalysed by mitochondrial enoyl-[acyl-carrier protein] reductase / trans-2-enoyl-CoA reductase: 137019468, mecr.
Step 9: Hexanoyl-CoA + Acetyl-CoA <=> 3-Oxooctanoyl-CoA. Reaction R04747 (acaa2, hadhb, acaa1), as in step 20 of module M00087.
Step 10: 3-Oxooctanoyl-CoA <=> (S)-3-Hydroxyoctanoyl-CoA. Reaction R04745 (hadh, ehhadh, hadhab, hadhaa), as in step 19 of module M00087.
Step 11: (S)-3-Hydroxyoctanoyl-CoA <=> trans-Oct-2-enoyl-CoA. Reaction R04746 (echs1, ehhadh, hadhab, hadhaa), as in step 18 of module M00087.
Step 12: trans-Oct-2-enoyl-CoA <=> Octanoyl-CoA. Octanoyl-CoA + NADP+ <=> trans-Oct-2-enoyl-CoA + NADPH + H+ (R03776, EC 1.3.1.38). Catalysed by mitochondrial enoyl-[acyl-carrier protein] reductase / trans-2-enoyl-CoA reductase: 137019468, mecr.
Step 13: Octanoyl-CoA + Acetyl-CoA <=> 3-Oxodecanoyl-CoA. Reaction R03778 (acaa2, hadhb, acaa1), as in step 16 of module M00087.
Step 14: 3-Oxodecanoyl-CoA <=> (S)-Hydroxydecanoyl-CoA. Reaction R04743 (hadh, ehhadh, hadhab, hadhaa), as in step 15 of module M00087.
Step 15: (S)-Hydroxydecanoyl-CoA <=> trans-Dec-2-enoyl-CoA. Reaction R04744 (echs1, ehhadh, hadhab, hadhaa), as in step 14 of module M00087.
Step 16: trans-Dec-2-enoyl-CoA <=> Decanoyl-CoA. Decanoyl-CoA + NADP+ <=> trans-Dec-2-enoyl-CoA + NADPH + H+ (R04753, EC 1.3.1.38). Catalysed by mitochondrial enoyl-[acyl-carrier protein] reductase / trans-2-enoyl-CoA reductase: 137019468, mecr.
Step 17: Decanoyl-CoA + Acetyl-CoA <=> 3-Oxododecanoyl-CoA. Reaction R04742 (acaa2, hadhb, acaa1), as in step 12 of module M00087.
Step 18: 3-Oxododecanoyl-CoA <=> (S)-3-Hydroxydodecanoyl-CoA. Reaction R04741 (hadh, ehhadh, hadhab, hadhaa), as in step 11 of module M00087.
Step 19: (S)-3-Hydroxydodecanoyl-CoA <=> 2-trans-Dodecenoyl-CoA. Reaction R04170 (echs1, ehhadh, hadhab, hadhaa), as in step 10 of module M00087.
Step 20: 2-trans-Dodecenoyl-CoA <=> Lauroyl-CoA. Lauroyl-CoA + NADP+ <=> 2-trans-Dodecenoyl-CoA + NADPH + H+ (R03856, EC 1.3.1.38). Catalysed by mitochondrial enoyl-[acyl-carrier protein] reductase / trans-2-enoyl-CoA reductase: 137019468, mecr.
Step 21: Lauroyl-CoA + Acetyl-CoA <=> 3-Oxotetradecanoyl-CoA. Reaction R03858 (acaa2, hadhb, acaa1), as in step 8 of module M00087.
Step 22: 3-Oxotetradecanoyl-CoA <=> (S)-3-Hydroxytetradecanoyl-CoA. Reaction R04739 (hadh, ehhadh, hadhab, hadhaa), as in step 7 of module M00087.
Step 23: (S)-3-Hydroxytetradecanoyl-CoA <=> trans-Tetradec-2-enoyl-CoA. Reaction R04740 (echs1, ehhadh, hadhab, hadhaa), as in step 6 of module M00087.
Step 24: trans-Tetradec-2-enoyl-CoA <=> Tetradecanoyl-CoA. Tetradecanoyl-CoA + NADP+ <=> trans-Tetradec-2-enoyl-CoA + NADPH + H+ (R03989, EC 1.3.1.38). Catalysed by mitochondrial enoyl-[acyl-carrier protein] reductase / trans-2-enoyl-CoA reductase: 137019468, mecr.
Step 25: Tetradecanoyl-CoA + Acetyl-CoA <=> 3-Oxopalmitoyl-CoA. Reaction R03991 (acaa2, hadhb, acaa1), as in step 4 of module M00087.
Step 26: 3-Oxopalmitoyl-CoA <=> (S)-3-Hydroxyhexadecanoyl-CoA. Reaction R04737 (hadh, ehhadh, hadhab, hadhaa), as in step 3 of module M00087.
Step 27: (S)-3-Hydroxyhexadecanoyl-CoA <=> trans-Hexadec-2-enoyl-CoA. Reaction R04738 (echs1, ehhadh, hadhab, hadhaa), as in step 2 of module M00087.
Step 28: trans-Hexadec-2-enoyl-CoA <=> Palmitoyl-CoA. Palmitoyl-CoA + NADP+ <=> trans-Hexadec-2-enoyl-CoA + NADPH + H+ (R01278, EC 1.3.1.38). Catalysed by mitochondrial enoyl-[acyl-carrier protein] reductase / trans-2-enoyl-CoA reductase: 137019468, mecr.

Cholesterol biosynthesis, FPP => cholesterol (module M00101, complete in this genome)
Step 1: trans,trans-Farnesyl diphosphate <=> Presqualene diphosphate. 2 trans,trans-Farnesyl diphosphate <=> Diphosphate + Presqualene diphosphate (R00702, EC 2.5.1.21). Catalysed by farnesyl-diphosphate farnesyltransferase: fdft1 (137019255).
Step 2: Presqualene diphosphate <=> Squalene. Presqualene diphosphate + NADPH + H+ <=> Diphosphate + Squalene + NADP+ (R02872, EC 2.5.1.21). Catalysed by farnesyl-diphosphate farnesyltransferase: fdft1.
Step 3: Squalene <=> (S)-2,3-Epoxysqualene. Squalene + Oxygen + [Reduced NADPH---hemoprotein reductase] <=> (S)-2,3-Epoxysqualene + [Oxidized NADPH---hemoprotein reductase] + H2O (R02874, EC 1.14.14.17). Catalysed by squalene monooxygenase: sqleb (137002152), sqlea (137027983).
Step 4: (S)-2,3-Epoxysqualene <=> Lanosterol (R03199, EC 5.4.99.7). Catalysed by lanosterol synthase: lss (137035751).
Step 5: Lanosterol <=> 4,4-Dimethyl-5alpha-cholesta-8,14,24-trien-3beta-ol. Lanosterol + 3 [Reduced NADPH---hemoprotein reductase] + 3 Oxygen <=> 4,4-Dimethyl-5alpha-cholesta-8,14,24-trien-3beta-ol + Formate + 3 [Oxidized NADPH---hemoprotein reductase] + 4 H2O (R05640, EC 1.14.14.154). Catalysed by sterol 14alpha-demethylase: cyp51a1 (137037758).
Step 6: 4,4-Dimethyl-5alpha-cholesta-8,14,24-trien-3beta-ol <=> 14-Demethyllanosterol. 14-Demethyllanosterol + NADP+ <=> 4,4-Dimethyl-5alpha-cholesta-8,14,24-trien-3beta-ol + NADPH + H+ (R05639, EC 1.3.1.70). Catalysed by Delta14-sterol reductase: tm7sf2 (137029660); Delta14-sterol reductase (lamin-B receptor): lbr (137019098).
Step 7: 14-Demethyllanosterol <=> 4alpha-Methylzymosterol-4-carboxylate. 14-Demethyllanosterol + 6 Ferrocytochrome b5 + 3 Oxygen + 6 H+ <=> 4alpha-Methylzymosterol-4-carboxylate + 6 Ferricytochrome b5 + 4 H2O (R07509, EC 1.14.18.9). Catalysed by methylsterol monooxygenase: msmo1 (137032757).
Step 8: 4alpha-Methylzymosterol-4-carboxylate <=> 3-Keto-4-methylzymosterol. 4alpha-Methylzymosterol-4-carboxylate + NADP+ <=> 3-Keto-4-methylzymosterol + NADPH + H+ + CO2 (R07494, EC 1.1.1.170). Catalysed by sterol-4alpha-carboxylate 3-dehydrogenase (decarboxylating): nsdhl (137030417).
Step 9: 3-Keto-4-methylzymosterol <=> 4alpha-Methylzymosterol. 3-Keto-4-methylzymosterol + NADPH + H+ <=> 4alpha-Methylzymosterol + NADP+ (R07495, EC 1.1.1.270). Catalysed by 17beta-estradiol 17-dehydrogenase / 3beta-hydroxysteroid 3-dehydrogenase: hsd17b7 (137011003).
Step 10: 4alpha-Methylzymosterol <=> 4alpha-Carboxy-5alpha-cholesta-8,24-dien-3beta-ol. 4alpha-Methylzymosterol + 6 Ferrocytochrome b5 + 3 Oxygen + 6 H+ <=> 4alpha-Carboxy-5alpha-cholesta-8,24-dien-3beta-ol + 6 Ferricytochrome b5 + 4 H2O (R12403, EC 1.14.18.9). Catalysed by methylsterol monooxygenase: msmo1.
Step 11: 4alpha-Carboxy-5alpha-cholesta-8,24-dien-3beta-ol <=> Zymosterone. 4alpha-Carboxy-5alpha-cholesta-8,24-dien-3beta-ol + NADP+ <=> Zymosterone + NADPH + H+ + CO2 (R12404, EC 1.1.1.170). Catalysed by sterol-4alpha-carboxylate 3-dehydrogenase (decarboxylating): nsdhl.
Step 12: Zymosterone <=> Zymosterol. Zymosterone + NADPH + H+ <=> Zymosterol + NADP+ (R12405, EC 1.1.1.270). Catalysed by 17beta-estradiol 17-dehydrogenase / 3beta-hydroxysteroid 3-dehydrogenase: hsd17b7.
Step 13: Zymosterol <=> 5alpha-Cholest-8-en-3beta-ol. Zymosterol + NADPH + H+ <=> 5alpha-Cholest-8-en-3beta-ol + NADP+ (R07498, EC 1.3.1.72). Catalysed by Delta24-sterol reductase: dhcr24 (137019399).
Step 14: 5alpha-Cholest-8-en-3beta-ol <=> Lathosterol. Lathosterol <=> 5alpha-Cholest-8-en-3beta-ol (R03353, EC 5.3.3.5). Catalysed by cholestenol Delta-isomerase: ebp (137009499).
Step 15: Lathosterol <=> 7-Dehydrocholesterol. Lathosterol + 2 Ferrocytochrome b5 + Oxygen + 2 H+ <=> 7-Dehydrocholesterol + 2 Ferricytochrome b5 + 2 H2O (R07215, EC 1.14.19.20). Catalysed by Delta7-sterol 5-desaturase: sc5d (137012921).
Step 16: 7-Dehydrocholesterol <=> Cholesterol. Cholesterol + NAD+ <=> 7-Dehydrocholesterol + NADH + H+ (R01451, EC 1.3.1.21). Catalysed by 7-dehydrocholesterol reductase: dhcr7 (137030922). Alternatively: Cholesterol + NADP+ <=> 7-Dehydrocholesterol + NADPH + H+ (R01456, EC 1.3.1.21). Catalysed by 7-dehydrocholesterol reductase: dhcr7.

N-glycan precursor biosynthesis (module M00055, complete in this genome)
Step 1: Dolichyl phosphate <=> N-Acetyl-D-glucosaminyldiphosphodolichol. UDP-N-acetyl-alpha-D-glucosamine + Dolichyl phosphate <=> UMP + N-Acetyl-D-glucosaminyldiphosphodolichol (R05969, EC 2.7.8.15). Catalysed by UDP-N-acetylglucosamine--dolichyl-phosphate N-acetylglucosaminephosphotransferase: dpagt1 (137034358).
Step 2: N-Acetyl-D-glucosaminyldiphosphodolichol <=> N,N'-Chitobiosyldiphosphodolichol. UDP-N-acetyl-D-glucosamine + N-Acetyl-D-glucosaminyldiphosphodolichol <=> UDP + N,N'-Chitobiosyldiphosphodolichol (R05970, EC 2.4.1.141). Catalysed by beta-1,4-N-acetylglucosaminyltransferase: alg13 (137013009), zgc:92907 (137020607); beta-1,4-N-acetylglucosaminyltransferase: alg14 (137013427).
Step 3: N,N'-Chitobiosyldiphosphodolichol <=> (GlcNAc)2 (Man)1 (PP-Dol)1. GDP-D-mannose + N,N'-Chitobiosyldiphosphodolichol <=> GDP + G00003 (R05972, EC 2.4.1.142). Catalysed by beta-1,4-mannosyltransferase: alg1 (137011376).
Step 4: (GlcNAc)2 (Man)1 (PP-Dol)1 <=> (GlcNAc)2 (Man)2 (PP-Dol)1. GDP-D-mannose + G00003 <=> GDP + G00004 (R05973, EC 2.4.1.132). Catalysed by alpha-1,3/alpha-1,6-mannosyltransferase: alg2 (137027139).
Step 5: (GlcNAc)2 (Man)2 (PP-Dol)1 <=> (GlcNAc)2 (Man)3 (PP-Dol)1. GDP-D-mannose + G00004 <=> GDP + G00005 (R06238, EC 2.4.1.257). Catalysed by alpha-1,3/alpha-1,6-mannosyltransferase: alg2.
Step 6: (GlcNAc)2 (Man)3 (PP-Dol)1 <=> (GlcNAc)2 (Man)4 (PP-Dol)1. G00005 + GDP-D-mannose <=> G10526 + GDP (R06127, EC 2.4.1.131). Catalysed by alpha-1,2-mannosyltransferase: alg11 (137031861).
Step 7: (GlcNAc)2 (Man)4 (PP-Dol)1 <=> (GlcNAc)2 (Man)5 (PP-Dol)1. G10526 + GDP-D-mannose <=> G00006 + GDP (R06128, EC 2.4.1.131). Catalysed by alpha-1,2-mannosyltransferase: alg11.
Step 8: (GlcNAc)2 (Man)5 (PP-Dol)1 <=> (GlcNAc)2 (Man)6 (PP-Dol)1. Dolichyl phosphate D-mannose + G00006 <=> Dolichyl phosphate + G10595 (R06258, EC 2.4.1.258). Catalysed by alpha-1,3-mannosyltransferase: alg3 (137003058).
Step 9: (GlcNAc)2 (Man)6 (PP-Dol)1 <=> (GlcNAc)2 (Man)7 (PP-Dol)1. Dolichyl phosphate D-mannose + G10595 <=> Dolichyl phosphate + G10596 (R06259, EC 2.4.1.259). Catalysed by alpha-1,2-mannosyltransferase: alg9 (137033860).
Step 10: (GlcNAc)2 (Man)7 (PP-Dol)1 <=> (GlcNAc)2 (Man)8 (PP-Dol)1. Dolichyl phosphate D-mannose + G10596 <=> Dolichyl phosphate + G10597 (R06260, EC 2.4.1.260). Catalysed by alpha-1,6-mannosyltransferase: alg12 (137024625).
